658085.0 (lanl/friendlyNets): Alanine, aspartate and glutamate metabolism
Organism: Lachnospiraceae bacterium 5_1_57FAA
13 reactions and 22 genes.
The model file names no subsystems; reactions are grouped by the subsystem or pathway that their identifiers have in BiGG, VMH, KEGG or MetaCyc, so a group may be only a fragment of its pathway.

1. Carbon-dioxide:ammonia ligase (ADP-forming,carbamate-phosphorylating) (rxn00113_c0), EC 6.3.4.16, 6.3.4.16-
   H2O + 2 ATP + CO2 + NH3 -> Carbamoylphosphate + 2 ADP + Phosphate + 3 H+  (cytosol)
   Genes: EGN37591.1

2. L-Alanine:NAD+ oxidoreductase (deaminating) (rxn00278_c0), EC 1.4.1.1
   H2O + NAD + L-Alanine <-> NADH + NH3 + Pyruvate + H+  (cytosol)
   Genes: EGN39254.1

3. L-Asparagine amidohydrolase (rxn00342_c0), EC 3.5.1.1, 3.5.1.38
   L-Asparagine + H2O -> NH3 + L-Aspartate  (cytosol)
   Genes: EGN35954.1

4. L-Aspartic acid:oxygen oxidoreductase (deaminating) (rxn00262_c0), EC 1.4.3.16, 1.4.3.2
   O2 + H2O + L-Aspartate -> NH3 + H2O2 + Oxaloacetate  (cytosol)
   Genes: EGN35392.1

5. L-Aspartate:2-oxoglutarate aminotransferase (rxn00260_c0), EC 2.6.1.1
   2-Oxoglutarate + L-Aspartate <-> L-Glutamate + Oxaloacetate  (cytosol)
   Genes: EGN31639.1 or EGN30561.1 or EGN39599.1 or EGN33999.1 or EGN33999.1

6. L-glutamine:D-fructose-6-phosphate isomerase (deaminating) (rxn00555_c0), EC 2.6.1.16
   L-Glutamine + D-fructose-6-phosphate <-> L-Glutamate + D-Glucosamine phosphate  (cytosol)
   Genes: EGN39787.1

7. L-Glutamate:NAD+ oxidoreductase (deaminating) (rxn00182_c0), EC 1.4.1.2, 1.4.1.3, 1.4.1.4
   H2O + NAD + L-Glutamate <-> NADH + NH3 + 2-Oxoglutarate + H+  (cytosol)
   Genes: EGN39147.1

8. L-Glutamate:NADP+ oxidoreductase (deaminating) (rxn00184_c0), EC 1.4.1.3, 1.4.1.4
   H2O + NADP + L-Glutamate <-> NADPH + NH3 + 2-Oxoglutarate + H+  (cytosol)
   Genes: EGN39617.1 or EGN39147.1 or EGN34356.1 or EGN34357.1 or EGN37124.1

9. L-Glutamate:NADP+ oxidoreductase (transaminating) (rxn00085_c0), EC 1.4.1.13
   NADP + 2 L-Glutamate <-> NADPH + 2-Oxoglutarate + L-Glutamine + H+  (cytosol)
   Genes: EGN34356.1 and (EGN34357.1 or EGN37124.1)

10. L-Glutamine amidohydrolase (rxn00189_c0), EC 3.5.1.2, 3.5.1.38, 6.3.5.4
   H2O + L-Glutamine -> NH3 + L-Glutamate  (cytosol)
   Genes: EGN38445.1 or EGN39814.1 or EGN38446.1 or EGN39657.1

11. L-Glutamate:ammonia ligase (ADP-forming) (rxn00187_c0), EC 6.3.1.2
   ATP + NH3 + L-Glutamate -> ADP + Phosphate + L-Glutamine + H+  (cytosol)
   Genes: EGN32664.1 or EGN37756.1

12. L-Citrulline:L-aspartate ligase (AMP-forming) (rxn01434_c0), EC 6.3.4.5
   Citrulline + ATP + L-Aspartate -> PPi + AMP + 2 H+ + L-Argininosuccinate  (cytosol)
   Genes: EGN34032.1

13. 2-(Nomega-L-arginino)succinate arginine-lyase (fumarate-forming) (rxn00802_c0), EC 4.3.2.1
   L-Argininosuccinate <-> L-Arginine + Fumarate  (cytosol)
   Genes: EGN36840.1